Ribosome biogenesis in eukaryotes - Clavispora lusitaniae ATCC 42720
KEGG pathway clu03008
Organism: Clavispora lusitaniae ATCC 42720 (Eukaryotes > Fungi > Ascomycetes > Pichiomycetes)
Genes are placed on KEGG's reference pathway by orthology. The organism may not use every step.
Class: Genetic Information Processing > Translation

Ribosomes are the cellular factories responsible for making proteins. In eukaryotes, ribosome biogenesis involves the production and correct assembly of four rRNAs and about 80 ribosomal proteins. It requires hundreds of factors not present in the mature particle. In the absence of these proteins, ribosome biogenesis is stalled and cell growth is terminated even under optimal growth conditions. The primary pre-rRNA transcript is assembled into the 90S pre-ribosome, which contains both 40S and 60S assembly factors. Within this complex, the pre-rRNA is cleaved. pre-60S ribosomes are subjected to several sequential processing steps in the nucleoplasm involving numerous assembly intermediates before it is exported to the cytoplasm and matured into the 60S ribosomal subunit. The pre-40S ribosome is matured to the small ribosomal subunit in the cytoplasm by cleavage.

Genes:
  CLUG_00780: hypothetical protein [K03115]
  CLUG_03774: hypothetical protein [K03115]
  CLUG_02275: similar to kinase [K03097; EC 2.7.11.1]
  CLUG_00914: hypothetical protein [K03097; EC 2.7.11.1]
  CLUG_00910: hypothetical protein [K14544]
  CLUG_04529: hypothetical protein [K14545]
  CLUG_00883: hypothetical protein [K14546]
  CLUG_04056: hypothetical protein [K14547]
  CLUG_02675: hypothetical protein [K14548]
  CLUG_03127: hypothetical protein [K14549]
  CLUG_00025: hypothetical protein [K14550]
  CLUG_00026: hypothetical protein [K14550]
  CLUG_02264: hypothetical protein [K14551]
  CLUG_05365: hypothetical protein [K14552]
  CLUG_05706: hypothetical protein [K14553]
  CLUG_00142: hypothetical protein [K14554]
  CLUG_01646: hypothetical protein [K14555]
  CLUG_00165: hypothetical protein [K14556]
  CLUG_01937: hypothetical protein [K14557]
  CLUG_03654: hypothetical protein [K14558]
  CLUG_00827: hypothetical protein [K14559]
  CLUG_04346: hypothetical protein [K14560]
  CLUG_04777: hypothetical protein [K14561]
  CLUG_03751: similar to NOP1 [K14563; EC 2.1.1.-]
  CLUG_05764: hypothetical protein [K14564]
  CLUG_00761: hypothetical protein [K14565]
  CLUG_05499: hypothetical protein [K12845]
  CLUG_05058: centromere/microtubule binding protein CBF5 [K11131; EC 5.4.99.-]
  CLUG_03310: hypothetical protein [K11129]
  CLUG_05912: hypothetical protein [K11128]
  CLUG_01481: ribosome biogenesis protein Nop10 [K11130]
  CLUG_03623: hypothetical protein [K14566]
  CLUG_02183: hypothetical protein [K14567]
  CLUG_04049: hypothetical protein [K03685; EC 3.1.26.3]
  CLUG_02149: nucleolar essential protein 1 [K14568; EC 2.1.1.260]
  CLUG_02648: hypothetical protein [K14569]
  CLUG_05632: hypothetical protein [K14521; EC 2.3.1.-]
  CLUG_04623: hypothetical protein [K11108]
  CLUG_00293: hypothetical protein [K01164; EC 3.1.26.5]
  CLUG_03465: hypothetical protein [K14522; EC 3.1.26.5]
  CLUG_05308: hypothetical protein [K03538; EC 3.1.26.5]
  CLUG_02383: hypothetical protein [K03537; EC 3.1.26.5]
  CLUG_01782: hypothetical protein [K14526; EC 3.1.26.5]
  CLUG_00934: hypothetical protein [K03539; EC 3.1.26.5]
  CLUG_04682: hypothetical protein [K14532]
  CLUG_04084: hypothetical protein [K14570; EC 3.1.-.-]
  CLUG_04825: hypothetical protein [K14570; EC 3.1.-.-]
  CLUG_04431: hypothetical protein [K13288; EC 3.1.-.-]
  CLUG_00073: hypothetical protein [K12618; EC 3.1.13.-]
  CLUG_03973: hypothetical protein [K12619; EC 3.1.13.-]
  CLUG_03974: hypothetical protein [K12619; EC 3.1.13.-]
  CLUG_02023: hypothetical protein [K06943]
  CLUG_01026: hypothetical protein [K14537]
  CLUG_01027: hypothetical protein [K14537]
  CLUG_01051: hypothetical protein [K14538]
  CLUG_01367: hypothetical protein [K14571]
  CLUG_04817: hypothetical protein [K14572]
  CLUG_04815: hypothetical protein [K14572]
  CLUG_01419: hypothetical protein [K14573]
  CLUG_03149: hypothetical protein [K11883]
  CLUG_03809: casein kinase I [K14758; EC 2.7.11.1]
  CLUG_01626: GTP-binding nuclear protein GSP1/Ran [K07936]
  CLUG_04355: similar to nuclear export factor CRM1 [K14290]
  CLUG_02478: hypothetical protein [K07562]
  CLUG_03708: hypothetical protein [K14284]
  CLUG_01500: eukaryotic translation initiation factor 6 [K03264]
  CLUG_05031: hypothetical protein [K14574]
  CLUG_04082: similar to translation elongation factor 4 [K14536; EC 3.6.5.-]
  CLUG_03141: hypothetical protein [K14539; EC 3.6.1.-]
  CLUG_02836: hypothetical protein [K14575]
  CLUG_04137: hypothetical protein [K18532; EC 2.7.4.3]
  CLUG_01930: hypothetical protein [K07178; EC 2.7.11.1]
  CLUG_02822: hypothetical protein [K07179; EC 2.7.11.1]

Related pathways:
  Ribosome
